AGORA2 Escherichia coli H591: Others
Organism: Escherichia coli H591
6 reactions and 8 genes.

1. Carnityl-CoA dehydratse, EC 4.2.1.149
   L-Carnitinyl-CoA <-> crotonobetainyl-CoA + H2O  (cytosol)
   Genes: WP_000004397.1 or ECPG_RS00890
   MetaNetX MNXR20191

2. 2,3-dihydroxybenzoate adenylate synthase, EC 2.7.7.58
   2,3-Dihydroxybenzoate + ATP + H+ -> (2,3-Dihydroxybenzoyl)adenylate + Diphosphate  (cytosol)
   Genes: ECPG_RS20700
   MetaNetX MNXR1543

3. Protein arginine iminohydrolase
   L-Arginyl-Protein + H2O + H+ <-> Ammonium + Protein L-citrulline  (cytosol)
   Genes: ECPG_RS21055

4. NADPH protein-disulfide oxidoreductase
   NADP+ + Protein dithiol <-> H+ + NADPH + Protein disulfide  (cytosol)
   Genes: ECPG_RS02510
   MetaNetX MNXR7442

5. triphosphoribosyl-dephospho-CoA synthase
   ATP + Dephospho-CoA + H+ <-> Adenine + 2-(5-triphosphoribosyl)-3-dephospho-CoA  (cytosol)
   Genes: WP_001295473.1 or ECPG_RS10760

6. Peptide-methionine thioredoxin-disulfide S-oxidoreductase
   H2O + Peptide-L-methionine + Oxidized thioredoxin <-> Peptide-L-methionine (R)-S-oxide + Reduced thioredoxin  (cytosol)
   Genes: ECPG_RS14615
   MetaNetX MNXR85179

Genes: WP_000004397.1, ECPG_RS00890, ECPG_RS20700, ECPG_RS21055, ECPG_RS02510, WP_001295473.1, ECPG_RS10760, ECPG_RS14615